Pathway: Metabolic pathways - Mesorhizobium loti NZP2037 (part 3 of 10)
KEGG pathway mln01100
Organism: Mesorhizobium loti NZP2037 (Prokaryotes > Bacteria > Alphaproteobacteria > Mesorhizobium)
The steps and any description are KEGG's general ones. This genome's genes are matched to them by orthology.

NAD biosynthesis, aspartate => quinolinate => NAD (module M00115, complete in this genome):
5) Deamino-NAD+ <=> NAD+. ATP + Deamino-NAD+ + Ammonia <=> AMP + Diphosphate + NAD+ (R00189, EC 6.3.1.5). Catalysed by NAD+ synthase: A9174_13840, A9174_21710.

Pantothenate biosynthesis, valine/L-aspartate => pantothenate (module M00119, complete in this genome):
1) L-Valine <=> 3-Methyl-2-oxobutanoic acid. Reaction R01214 (A9174_11590, A9174_27860), as in step 5 of module M00019.
2) 3-Methyl-2-oxobutanoic acid <=> 2-Dehydropantoate. 5,10-Methylenetetrahydrofolate + 3-Methyl-2-oxobutanoic acid + H2O <=> Tetrahydrofolate + 2-Dehydropantoate (R01226, EC 2.1.2.11). Catalysed by 3-methyl-2-oxobutanoate hydroxymethyltransferase: A9174_17770, A9174_24020, A9174_27875, A9174_32750.
3) 2-Dehydropantoate <=> (R)-Pantoate. (R)-Pantoate + NADP+ <=> 2-Dehydropantoate + NADPH + H+ (R02472, EC 1.1.1.169). Catalysed by 2-dehydropantoate 2-reductase: A9174_03045, A9174_03285, A9174_35160.
4) New starting compound: L-Aspartate <=> beta-Alanine. L-Aspartate <=> beta-Alanine + CO2 (R00489, EC 4.1.1.11). Catalysed by aspartate 1-decarboxylase: A9174_32215, A9174_32805.
5) (R)-Pantoate + beta-Alanine <=> Pantothenate. ATP + (R)-Pantoate + beta-Alanine <=> AMP + Diphosphate + Pantothenate (R02473, EC 6.3.2.1). Catalysed by pantoate--beta-alanine ligase: A9174_24025.

Coenzyme A biosynthesis, pantothenate => CoA (module M00120, complete in this genome):
1) Pantothenate <=> D-4'-Phosphopantothenate. ATP + Pantothenate <=> ADP + D-4'-Phosphopantothenate (R03018, EC 2.7.1.33). Catalysed by type I pantothenate kinase: A9174_02280.
2) D-4'-Phosphopantothenate <=> (R)-4'-Phosphopantothenoyl-L-cysteine. CTP + D-4'-Phosphopantothenate + L-Cysteine <=> CMP + Diphosphate + (R)-4'-Phosphopantothenoyl-L-cysteine (R04231, EC 6.3.2.5). Catalysed by phosphopantothenoylcysteine decarboxylase / phosphopantothenate---cysteine ligase: A9174_09220.
3) (R)-4'-Phosphopantothenoyl-L-cysteine <=> Pantetheine 4'-phosphate. (R)-4'-Phosphopantothenoyl-L-cysteine <=> Pantetheine 4'-phosphate + CO2 (R03269, EC 4.1.1.36). Catalysed by phosphopantothenoylcysteine decarboxylase / phosphopantothenate---cysteine ligase: A9174_09220.
4) Pantetheine 4'-phosphate <=> Dephospho-CoA. ATP + Pantetheine 4'-phosphate <=> Diphosphate + Dephospho-CoA (R03035, EC 2.7.7.3). Catalysed by pantetheine-phosphate adenylyltransferase: A9174_22050.
5) Dephospho-CoA <=> CoA. ATP + Dephospho-CoA <=> ADP + CoA (R00130, EC 2.7.1.24). Catalysed by dephospho-CoA kinase: A9174_04365.

Biotin biosynthesis, pimeloyl-ACP/CoA => biotin (module M00123, complete in this genome):
1) Pimeloyl-[acyl-carrier protein] <=> 8-Amino-7-oxononanoate. Pimeloyl-[acyl-carrier protein] + L-Alanine <=> 8-Amino-7-oxononanoate + Acyl-carrier protein + CO2 (R10124, EC 2.3.1.47). Catalysed by 8-amino-7-oxononanoate synthase: A9174_32785, A9174_34665.
2) New starting compound: Pimeloyl-CoA <=> 8-Amino-7-oxononanoate. Pimeloyl-CoA + L-Alanine <=> 8-Amino-7-oxononanoate + CoA + CO2 (R03210, EC 2.3.1.47). Catalysed by 8-amino-7-oxononanoate synthase: A9174_32785, A9174_34665.
3) 8-Amino-7-oxononanoate <=> 7,8-Diaminononanoate. S-Adenosyl-L-methionine + 8-Amino-7-oxononanoate <=> S-Adenosyl-4-methylthio-2-oxobutanoate + 7,8-Diaminononanoate (R03231, EC 2.6.1.62). Catalysed by adenosylmethionine---8-amino-7-oxononanoate aminotransferase: A9174_32795, A9174_34655.
4) 7,8-Diaminononanoate <=> Dethiobiotin. ATP + 7,8-Diaminononanoate + CO2 <=> ADP + Orthophosphate + Dethiobiotin (R03182, EC 6.3.3.3). Catalysed by dethiobiotin synthetase: A9174_32790, A9174_34660.
5) Dethiobiotin <=> Biotin. Dethiobiotin + Sulfur donor + 2 S-Adenosyl-L-methionine + 2 e- + 2 H+ <=> Biotin + 2 L-Methionine + 2 5'-Deoxyadenosine (R01078, EC 2.8.1.6). Catalysed by biotin synthase: A9174_32780, A9174_34670.

Galactonate degradation, De Ley-Doudoroff pathway, galactonate => glycerate-3P (module M00552, complete in this genome):
1) D-Galactonate <=> 2-Dehydro-3-deoxy-D-galactonate. D-Galactonate <=> 2-Dehydro-3-deoxy-D-galactonate + H2O (R03033, EC 4.2.1.6). Catalysed by galactonate dehydratase: A9174_02515, A9174_02535, A9174_11790, A9174_13665, A9174_13680, A9174_15520, A9174_15550, A9174_33805.
2) 2-Dehydro-3-deoxy-D-galactonate <=> 2-Dehydro-3-deoxy-6-phospho-D-galactonate. ATP + 2-Dehydro-3-deoxy-D-galactonate <=> ADP + 2-Dehydro-3-deoxy-6-phospho-D-galactonate (R03387, EC 2.7.1.58). Catalysed by 2-dehydro-3-deoxygalactonokinase: A9174_03555.
3) 2-Dehydro-3-deoxy-6-phospho-D-galactonate <=> D-Glyceraldehyde 3-phosphate. 2-Dehydro-3-deoxy-6-phospho-D-galactonate <=> Pyruvate + D-Glyceraldehyde 3-phosphate (R01064, EC 4.1.2.21). Catalysed by 2-dehydro-3-deoxyphosphogalactonate aldolase: A9174_03550.
4) D-Glyceraldehyde 3-phosphate <=> 3-Phospho-D-glyceroyl phosphate. Reaction R01061 (A9174_07010), as in step 6 of module M00001.
5) 3-Phospho-D-glyceroyl phosphate <=> 3-Phospho-D-glycerate. Reaction R01512 (pgk), as in step 7 of module M00001.

Molybdenum cofactor biosynthesis, GTP => molybdenum cofactor (module M00880, complete in this genome):
1) GTP <=> (8S)-3',8-Cyclo-7,8-dihydroguanosine 5'-triphosphate. GTP + S-Adenosyl-L-methionine + Reduced acceptor <=> (8S)-3',8-Cyclo-7,8-dihydroguanosine 5'-triphosphate + 5'-Deoxyadenosine + L-Methionine + Acceptor (R09394, EC 4.1.99.22). Catalysed by GTP 3',8-cyclase: A9174_22840.
2) (8S)-3',8-Cyclo-7,8-dihydroguanosine 5'-triphosphate <=> Precursor Z. (8S)-3',8-Cyclo-7,8-dihydroguanosine 5'-triphosphate + H2O <=> Precursor Z + Diphosphate (R11372, EC 4.6.1.17). Catalysed by cyclic pyranopterin monophosphate synthase: A9174_22540.
3) Precursor Z <=> Molybdopterin. Precursor Z + 2 Thiocarboxy-[sulfur-carrier protein] <=> Molybdopterin + 2 Sulfur-carrier protein (R09395, EC 2.8.1.12). Catalysed by molybdopterin synthase catalytic subunit: A9174_26810.
4) Molybdopterin <=> Adenylated molybdopterin. ATP + Molybdopterin <=> Diphosphate + Adenylated molybdopterin (R09726, EC 2.7.7.75). Catalysed by molybdopterin adenylyltransferase: A9174_28730; molybdopterin adenylyltransferase: A9174_34395.
5) Adenylated molybdopterin <=> Molybdoenzyme molybdenum cofactor. Adenylated molybdopterin + Molybdate <=> Molybdoenzyme molybdenum cofactor + AMP + H2O (R09735, EC 2.10.1.1). Catalysed by molybdopterin molybdotransferase: A9174_22535.

Adenine ribonucleotide biosynthesis, IMP => ADP,ATP (module M00049, complete in this genome):
1) IMP <=> N6-(1,2-Dicarboxyethyl)-AMP. GTP + IMP + L-Aspartate <=> GDP + Orthophosphate + N6-(1,2-Dicarboxyethyl)-AMP (R01135, EC 6.3.4.4). Catalysed by adenylosuccinate synthase: A9174_06495.
2) N6-(1,2-Dicarboxyethyl)-AMP <=> AMP. N6-(1,2-Dicarboxyethyl)-AMP <=> Fumarate + AMP (R01083, EC 4.3.2.2). Catalysed by adenylosuccinate lyase: A9174_24490.
3) AMP <=> ADP. ATP + AMP <=> 2 ADP (R00127, EC 2.7.4.3). Catalysed by adenylate kinase: A9174_23530.
4) ADP <=> ATP. ATP + NDP <=> ADP + Nucleoside triphosphate (R00331, EC 2.7.4.6). Catalysed by nucleoside-diphosphate kinase: A9174_26800.

C1-unit interconversion, prokaryotes (module M00140, complete in this genome):
1) Tetrahydrofolate <=> 5,10-Methylenetetrahydrofolate. Reaction R00945 (glyA), as in step 4 of module M00975.
2) 5,10-Methylenetetrahydrofolate <=> 5,10-Methenyltetrahydrofolate. 5,10-Methylenetetrahydrofolate + NADP+ <=> 5,10-Methenyltetrahydrofolate + NADPH (R01220, EC 1.5.1.5). Catalysed by methylenetetrahydrofolate dehydrogenase (NADP+) / methenyltetrahydrofolate cyclohydrolase: A9174_12965, A9174_14390.
3) 5,10-Methenyltetrahydrofolate <=> 10-Formyltetrahydrofolate. 5,10-Methenyltetrahydrofolate + H2O <=> 10-Formyltetrahydrofolate + H+ (R01655, EC 3.5.4.9). Catalysed by methylenetetrahydrofolate dehydrogenase (NADP+) / methenyltetrahydrofolate cyclohydrolase: A9174_12965, A9174_14390.
4) 10-Formyltetrahydrofolate <=> Tetrahydrofolate. Tetrahydrofolate + Formate + ATP <=> ADP + Orthophosphate + 10-Formyltetrahydrofolate (R00943, EC 6.3.4.3). Catalysed by formate--tetrahydrofolate ligase: A9174_11210.

UDP-Glc biosynthesis, Glc => UDP-Glc (module M00549, complete in this genome):
1) alpha-D-Glucose <=> alpha-D-Glucose 6-phosphate. Reaction R01786 (A9174_03835, A9174_29450), as in step 1 of module M00001. Alternatively: Reaction R02189 (A9174_05385), as in step 1 of module M00001.
2) alpha-D-Glucose 6-phosphate <=> D-Glucose 1-phosphate. D-Glucose 1-phosphate <=> alpha-D-Glucose 6-phosphate (R00959, EC 5.4.2.2). Catalysed by phosphoglucomutase: A9174_28075, A9174_34490.
3) D-Glucose 1-phosphate <=> UDP-glucose. UTP + D-Glucose 1-phosphate <=> Diphosphate + UDP-glucose (R00289, EC 2.7.7.9). Catalysed by UTP--glucose-1-phosphate uridylyltransferase: A9174_01160, A9174_09745.

Glycine cleavage system (module M00621, complete in this genome):
1) Glycine + Lipoylprotein <=> [Protein]-S8-aminomethyldihydrolipoyllysine + CO2 (R03425, EC 1.4.4.2). Catalysed by glycine cleavage system P protein (glycine dehydrogenase): A9174_21445.
2) [Protein]-S8-aminomethyldihydrolipoyllysine + Tetrahydrofolate <=> Dihydrolipoylprotein + 5,10-Methylenetetrahydrofolate + Ammonia (R04125, EC 2.1.2.10). Catalysed by glycine cleavage system T protein (aminomethyltransferase): A9174_03360, A9174_07270, A9174_21455, A9174_29070, A9174_29140.
3) Dihydrolipoylprotein <=> Lipoylprotein. Dihydrolipoylprotein + NAD+ <=> Lipoylprotein + NADH + H+ (R03815, EC 1.8.1.4). Catalysed by dihydrolipoyl dehydrogenase: A9174_04455, A9174_05070, A9174_23255.
4) From the substrate of step 2: Glycine + Tetrahydrofolate <=> Ammonia + 5,10-Methylenetetrahydrofolate. Glycine + Tetrahydrofolate + NAD+ <=> 5,10-Methylenetetrahydrofolate + Ammonia + CO2 + NADH + H+ (R01221, EC 1.4.1.27). Catalysed by glycine cleavage system P protein (glycine dehydrogenase): A9174_21445; dihydrolipoyl dehydrogenase: A9174_04455, A9174_05070, A9174_23255; glycine cleavage system T protein (aminomethyltransferase): A9174_03360, A9174_07270, A9174_21455, A9174_29070, A9174_29140; glycine cleavage system H protein: A9174_21450.

Leucine biosynthesis, 2-oxoisovalerate => 2-oxoisocaproate (module M00432, complete in this genome):
1) 3-Methyl-2-oxobutanoic acid + Acetyl-CoA <=> alpha-Isopropylmalate. alpha-Isopropylmalate + CoA <=> Acetyl-CoA + 3-Methyl-2-oxobutanoic acid + H2O (R01213, EC 2.3.3.13). Catalysed by 2-isopropylmalate synthase: A9174_11095, A9174_27230.
2) alpha-Isopropylmalate => (2R,3S)-3-Isopropylmalate. alpha-Isopropylmalate <=> 2-Isopropylmaleate + H2O (R03968, EC 4.2.1.33). Catalysed by 3-isopropylmalate/(R)-2-methylmalate dehydratase large subunit: A9174_05135; 3-isopropylmalate/(R)-2-methylmalate dehydratase small subunit: A9174_04665. Then: (2R,3S)-3-Isopropylmalate <=> 2-Isopropylmaleate + H2O (R04001, EC 4.2.1.33). Catalysed by 3-isopropylmalate/(R)-2-methylmalate dehydratase large subunit: A9174_05135; 3-isopropylmalate/(R)-2-methylmalate dehydratase small subunit: A9174_04665.
3) (2R,3S)-3-Isopropylmalate <=> 4-Methyl-2-oxopentanoate. (2R,3S)-3-Isopropylmalate + NAD+ <=> (2S)-2-Isopropyl-3-oxosuccinate + NADH + H+ (R04426, EC 1.1.1.85). Catalysed by 3-isopropylmalate dehydrogenase: A9174_04685. Then: 4-Methyl-2-oxopentanoate + CO2 <=> (2S)-2-Isopropyl-3-oxosuccinate (R01652). Non-enzymatic.

Fatty acid biosynthesis, initiation (module M00082, complete in this genome):
1) Acetyl-CoA <=> Malonyl-CoA. ATP + Acetyl-CoA + HCO3- <=> ADP + Orthophosphate + Malonyl-CoA (R00742, EC 6.4.1.2). Catalysed by acetyl-CoA carboxylase, biotin carboxylase subunit: A9174_13615, A9174_23990; acetyl-CoA carboxylase carboxyl transferase subunit alpha: A9174_07735; acetyl-CoA carboxylase carboxyl transferase subunit beta: A9174_02065; acetyl-CoA carboxylase biotin carboxyl carrier protein: A9174_13620, A9174_23985.
2) Malonyl-CoA <=> Malonyl-[acyl-carrier protein]. Malonyl-CoA + Acyl-carrier protein <=> CoA + Malonyl-[acyl-carrier protein] (R01626, EC 2.3.1.39). Catalysed by [acyl-carrier-protein] S-malonyltransferase: A9174_27025.
3) From the substrate of step 1: Acetyl-CoA <=> Acetyl-[acyl-carrier protein]. Reaction R01624. No gene is listed for this step.
4) Acetyl-[acyl-carrier protein] + Malonyl-[acyl-carrier protein] <=> Acetoacetyl-[acp]. Reaction R04355 (A9174_00055, A9174_15275, A9174_20420, A9174_20425, A9174_27010), as in step 1 of module M00083.
Alternative to steps 3-4: Acetyl-CoA + Malonyl-[acyl-carrier protein] <=> Acetoacetyl-[acp]. Acetyl-CoA + Malonyl-[acyl-carrier protein] <=> Acetoacetyl-[acp] + CoA + CO2 (R10707, EC 2.3.1.180). Catalysed by 3-oxoacyl-[acyl-carrier-protein] synthase III: A9174_25320, A9174_32800, A9174_34650.

dTDP-L-Rha biosynthesis, Glc-1P => dTDP-L-Rha (module M00793, complete in this genome):
1) D-Glucose 1-phosphate <=> dTDP-glucose. dTTP + D-Glucose 1-phosphate <=> Diphosphate + dTDP-glucose (R02328, EC 2.7.7.24). Catalysed by glucose-1-phosphate thymidylyltransferase: A9174_28250.
2) dTDP-glucose <=> dTDP-4-oxo-6-deoxy-D-glucose. dTDP-glucose <=> dTDP-4-oxo-6-deoxy-D-glucose + H2O (R06513, EC 4.2.1.46). Catalysed by dTDP-glucose 4,6-dehydratase: A9174_20090, A9174_28240.
3) dTDP-4-oxo-6-deoxy-D-glucose <=> dTDP-4-dehydro-beta-L-rhamnose (R06514, EC 5.1.3.13). Catalysed by dTDP-4-dehydrorhamnose 3,5-epimerase: A9174_00995, A9174_28245.
4) dTDP-4-dehydro-beta-L-rhamnose <=> dTDP-L-rhamnose. dTDP-L-rhamnose + NADP+ <=> dTDP-4-dehydro-beta-L-rhamnose + NADPH + H+ (R02777, EC 1.1.1.133). Catalysed by dTDP-4-dehydrorhamnose reductase: A9174_28235.

Glycogen biosynthesis, glucose-1P => glycogen/starch (module M00854, complete in this genome):
1) D-Glucose 1-phosphate <=> UDP-glucose. Reaction R00289 (A9174_01160, A9174_09745), as in step 3 of module M00549.
2) UDP-glucose <=> Amylose. Reaction R00292. No gene is listed for this step.
3) From the substrate of step 1: D-Glucose 1-phosphate <=> ADP-glucose. ATP + D-Glucose 1-phosphate <=> Diphosphate + ADP-glucose (R00948, EC 2.7.7.27). Catalysed by glucose-1-phosphate adenylyltransferase: A9174_28085.
4) ADP-glucose <=> Amylose. ADP-glucose + Amylose <=> ADP + Amylose (R02421, EC 2.4.1.21). Catalysed by starch synthase: A9174_28080.
5) Amylose <=> Starch (R02110, EC 2.4.1.18). Catalysed by 1,4-alpha-glucan branching enzyme: A9174_28090.

Lipoic acid biosynthesis, plants and bacteria, octanoyl-ACP => dihydrolipoyl-E2/H (module M00881, complete in this genome):
1) Octanoyl-[acp] <=> [Lipoyl-carrier protein E2]-N6-octanoyl-L-lysine. Octanoyl-[acp] + Lipoyl-carrier protein E2 <=> [Lipoyl-carrier protein E2]-N6-octanoyl-L-lysine + Acyl-carrier protein (R12427, EC 2.3.1.181). Catalysed by lipoyl(octanoyl) transferase: A9174_19275.
2) [Lipoyl-carrier protein E2]-N6-octanoyl-L-lysine <=> Enzyme N6-(dihydrolipoyl)lysine. [Lipoyl-carrier protein E2]-N6-octanoyl-L-lysine + [Fe-S] cluster scaffold protein carrying a [4Fe-4S]2+ cluster + 2 S-Adenosyl-L-methionine + 2 Reduced [2Fe-2S] ferredoxin + 8 H+ <=> Enzyme N6-(dihydrolipoyl)lysine + [Fe-S] cluster scaffold protein + 2 Hydrogen sulfide + 4 Fe2+ + 2 L-Methionine + 2 5'-Deoxyadenosine + 2 Oxidized [2Fe-2S] ferredoxin (R12423, EC 2.8.1.8). Catalysed by lipoyl synthase: A9174_23245.
3) From the substrate of step 1: Octanoyl-[acp] <=> [Glycine cleavage system H]-N6-octanoyl-L-lysine. Octanoyl-[acp] + Glycine cleavage system H <=> [Glycine cleavage system H]-N6-octanoyl-L-lysine + Acyl-carrier protein (R12428, EC 2.3.1.181). Catalysed by lipoyl(octanoyl) transferase: A9174_19275.
4) [Glycine cleavage system H]-N6-octanoyl-L-lysine <=> Dihydrolipoylprotein. [Glycine cleavage system H]-N6-octanoyl-L-lysine + [Fe-S] cluster scaffold protein carrying a [4Fe-4S]2+ cluster + 2 S-Adenosyl-L-methionine + 2 Reduced [2Fe-2S] ferredoxin + 8 H+ <=> Dihydrolipoylprotein + [Fe-S] cluster scaffold protein + 2 Hydrogen sulfide + 4 Fe2+ + 2 L-Methionine + 2 5'-Deoxyadenosine + 2 Oxidized [2Fe-2S] ferredoxin (R12424, EC 2.8.1.8). Catalysed by lipoyl synthase: A9174_23245.

Guanine ribonucleotide degradation, GMP => Urate (module M00959, complete in this genome):
1) GMP <=> Guanosine. GMP + H2O <=> Guanosine + Orthophosphate (R01227, EC 3.1.3.5). Catalysed by 5'/3'-nucleotidase: A9174_07495, A9174_20835; 5'-nucleotidase / UDP-sugar diphosphatase: A9174_09780.
2) Guanosine <=> Guanine. Guanosine + Orthophosphate <=> Guanine + alpha-D-Ribose 1-phosphate (R02147, EC 2.4.2.1). Catalysed by purine-nucleoside phosphorylase: A9174_09255; purine-nucleoside phosphorylase: A9174_21900; purine-nucleoside/S-methyl-5'-thioadenosine phosphorylase / adenosine deaminase: A9174_11525.
3) Guanine <=> Xanthine. Guanine + H2O <=> Xanthine + Ammonia (R01676, EC 3.5.4.3). Catalysed by guanine deaminase: A9174_01775.
4) Xanthine <=> Urate. Reaction R02103 (A9174_16980, A9174_16985, A9174_01810, A9174_01805, A9174_16990), as in step 7 of module M00958.

Ectoine degradation, ectoine => aspartate (module M00919, complete in this genome):
1) Ectoine <=> N(alpha)-Acetyl-L-2,4-diaminobutyrate. Ectoine + H2O <=> N(alpha)-Acetyl-L-2,4-diaminobutyrate (R09800, EC 3.5.4.44). Catalysed by ectoine hydrolase: A9174_24825, A9174_29925, A9174_31385, A9174_32045.
2) N(alpha)-Acetyl-L-2,4-diaminobutyrate <=> L-2,4-Diaminobutanoate. N(alpha)-Acetyl-L-2,4-diaminobutyrate + H2O <=> L-2,4-Diaminobutanoate + Acetate (R09801, EC 3.5.1.125). Catalysed by N2-acetyl-L-2,4-diaminobutanoate deacetylase: A9174_29920, A9174_31390, A9174_31775.
3) L-2,4-Diaminobutanoate <=> L-Aspartate 4-semialdehyde. Reaction R06977 (A9174_31335, A9174_32010, A9174_32180, A9174_32250, A9174_29980, A9174_31725, A9174_32035), as in step 3 of module M00033.
4) L-Aspartate 4-semialdehyde <=> L-Aspartate. L-Aspartate 4-semialdehyde + NAD+ + H2O <=> L-Aspartate + NADH + H+ (R09805, EC 1.2.1.-). Catalysed by aspartate-semialdehyde dehydrogenase: A9174_32040, A9174_29975.

Serine biosynthesis, glycerate-3P => serine (module M00020, complete in this genome):
1) 3-Phospho-D-glycerate <=> 3-Phosphonooxypyruvate. 3-Phospho-D-glycerate + NAD+ <=> 3-Phosphonooxypyruvate + NADH + H+ (R01513, EC 1.1.1.95). Catalysed by D-3-phosphoglycerate dehydrogenase / 2-oxoglutarate reductase: A9174_06485, A9174_08610, A9174_29270, A9174_35105.
2) 3-Phosphonooxypyruvate <=> O-Phospho-L-serine. O-Phospho-L-serine + 2-Oxoglutarate <=> 3-Phosphonooxypyruvate + L-Glutamate (R04173, EC 2.6.1.52). Catalysed by phosphoserine aminotransferase: A9174_06480.
3) O-Phospho-L-serine <=> L-Serine. O-Phospho-L-serine + H2O <=> L-Serine + Orthophosphate (R00582, EC 3.1.3.3). Catalysed by phosphoserine phosphatase: A9174_18865.

Proline biosynthesis, glutamate => proline (module M00015, complete in this genome):
1) L-Glutamate <=> L-Glutamyl 5-phosphate. ATP + L-Glutamate <=> ADP + L-Glutamyl 5-phosphate (R00239, EC 2.7.2.11). Catalysed by glutamate 5-kinase: A9174_05985.
2) L-Glutamyl 5-phosphate <=> L-Glutamate 5-semialdehyde. L-Glutamate 5-semialdehyde + Orthophosphate + NADP+ <=> L-Glutamyl 5-phosphate + NADPH + H+ (R03313, EC 1.2.1.41). Catalysed by glutamate-5-semialdehyde dehydrogenase: A9174_05990.
3) L-Glutamate 5-semialdehyde <=> (S)-1-Pyrroline-5-carboxylate. L-Glutamate 5-semialdehyde <=> (S)-1-Pyrroline-5-carboxylate + H2O (R03314). Non-enzymatic.
4) (S)-1-Pyrroline-5-carboxylate <=> L-Proline. L-Proline + NADP+ <=> (S)-1-Pyrroline-5-carboxylate + NADPH + H+ (R01251, EC 1.5.1.2). Catalysed by pyrroline-5-carboxylate reductase: A9174_12925, A9174_23150.

Propanoyl-CoA metabolism, propanoyl-CoA => succinyl-CoA (module M00741, complete in this genome):
1) Propanoyl-CoA <=> (S)-Methylmalonyl-CoA. ATP + Propanoyl-CoA + HCO3- <=> ADP + Orthophosphate + (S)-Methylmalonyl-CoA (R01859, EC 6.4.1.3). Catalysed by propionyl-CoA carboxylase alpha subunit: A9174_21495, A9174_34680; propionyl-CoA carboxylase beta subunit: A9174_23420, A9174_34690.
2) (S)-Methylmalonyl-CoA <=> (R)-Methylmalonyl-CoA. (R)-Methylmalonyl-CoA <=> (S)-Methylmalonyl-CoA (R02765, EC 5.1.99.1). Catalysed by methylmalonyl-CoA/ethylmalonyl-CoA epimerase: A9174_19245.
3) (R)-Methylmalonyl-CoA <=> Succinyl-CoA (R00833, EC 5.4.99.2). Catalysed by methylmalonyl-CoA mutase: A9174_27920, A9174_27925, A9174_34675.

Betaine biosynthesis, choline => betaine (module M00555, complete in this genome):
1) Choline <=> Betaine aldehyde. Choline + Acceptor <=> Betaine aldehyde + Reduced acceptor (R01025, EC 1.1.99.1). Catalysed by choline dehydrogenase: A9174_27965.
2) Betaine aldehyde <=> Betaine. Betaine aldehyde + NAD+ + H2O <=> Betaine + NADH + 2 H+ (R02565, EC 1.2.1.8). Catalysed by betaine-aldehyde dehydrogenase: A9174_27970. Alternatively: Betaine aldehyde + NADP+ + H2O <=> Betaine + NADPH + 2 H+ (R02566, EC 1.2.1.8). Catalysed by betaine-aldehyde dehydrogenase: A9174_27970.

Assimilatory nitrate reduction, nitrate => ammonia (module M00531, complete in this genome):
1) Nitrate <=> Nitrite. Nitrite + Acceptor + H2O <=> Nitrate + Reduced acceptor (R00798, EC 1.7.99.-). Catalysed by assimilatory nitrate reductase catalytic subunit: A9174_10395.
2) Nitrite <=> Ammonia. Ammonia + 3 NAD+ + 2 H2O <=> Nitrite + 3 NADH + 3 H+ (R00787, EC 1.7.1.4). Catalysed by nitrite reductase [NAD(P)H] small subunit: A9174_10400; nitrite reductase [NAD(P)H] large subunit: A9174_10405. Alternatively: Ammonia + 3 NADP+ + 2 H2O <=> Nitrite + 3 NADPH + 3 H+ (R00789, EC 1.7.1.4). Catalysed by nitrite reductase [NAD(P)H] small subunit: A9174_10400; nitrite reductase [NAD(P)H] large subunit: A9174_10405.

Phosphatidylcholine (PC) biosynthesis, PE => PC (module M00091, complete in this genome):
1) Phosphatidylethanolamine <=> Phosphatidyl-N-methylethanolamine. S-Adenosyl-L-methionine + Phosphatidylethanolamine <=> S-Adenosyl-L-homocysteine + Phosphatidyl-N-methylethanolamine (R02056, EC 2.1.1.17). Catalysed by phosphatidylethanolamine/phosphatidyl-N-methylethanolamine N-methyltransferase: A9174_00760, A9174_03510.
2) Phosphatidyl-N-methylethanolamine <=> Phosphatidyl-N-dimethylethanolamine. S-Adenosyl-L-methionine + Phosphatidyl-N-methylethanolamine <=> S-Adenosyl-L-homocysteine + Phosphatidyl-N-dimethylethanolamine (R03424, EC 2.1.1.71). Catalysed by phosphatidylethanolamine/phosphatidyl-N-methylethanolamine N-methyltransferase: A9174_00760, A9174_03510.
3) Phosphatidyl-N-dimethylethanolamine <=> Phosphatidylcholine. S-Adenosyl-L-methionine + Phosphatidyl-N-dimethylethanolamine <=> S-Adenosyl-L-homocysteine + Phosphatidylcholine (R01320, EC 2.1.1.71). Catalysed by phosphatidylethanolamine/phosphatidyl-N-methylethanolamine N-methyltransferase: A9174_00760, A9174_03510.

Phosphatidylethanolamine (PE) biosynthesis, PA => PS => PE (module M00093, complete in this genome):
1) Phosphatidate <=> CDP-diacylglycerol. CTP + Phosphatidate <=> Diphosphate + CDP-diacylglycerol (R01799, EC 2.7.7.41). Catalysed by phosphatidate cytidylyltransferase: A9174_22435, A9174_26175.
2) CDP-diacylglycerol <=> Phosphatidylserine. CDP-diacylglycerol + L-Serine <=> CMP + Phosphatidylserine (R01800, EC 2.7.8.8). Catalysed by CDP-diacylglycerol---serine O-phosphatidyltransferase: A9174_27160.
3) Phosphatidylserine <=> Phosphatidylethanolamine. Phosphatidylserine <=> Phosphatidylethanolamine + CO2 (R02055, EC 4.1.1.65). Catalysed by phosphatidylserine decarboxylase: A9174_27165.

Arginine biosynthesis, ornithine => arginine (module M00844, complete in this genome):
1) Carbamoyl phosphate + L-Ornithine <=> L-Citrulline. Carbamoyl phosphate + L-Ornithine <=> Orthophosphate + L-Citrulline (R01398, EC 2.1.3.3). Catalysed by ornithine carbamoyltransferase: A9174_15020, A9174_33375.
2) L-Citrulline + L-Aspartate <=> N-(L-Arginino)succinate. ATP + L-Citrulline + L-Aspartate <=> AMP + Diphosphate + N-(L-Arginino)succinate (R01954, EC 6.3.4.5). Catalysed by argininosuccinate synthase: A9174_04815.
3) N-(L-Arginino)succinate <=> L-Arginine + Fumarate. N-(L-Arginino)succinate <=> Fumarate + L-Arginine (R01086, EC 4.3.2.1). Catalysed by argininosuccinate lyase: A9174_08010.

UDP-Xyl/L-Ara biosynthesis, UDP-Glc => UDP-Xyl => UDP-L-Ala (module M00997, complete in this genome):
1) UDP-glucose <=> UDP-glucuronate. UDP-glucose + H2O + 2 NAD+ <=> UDP-glucuronate + 2 NADH + 2 H+ (R00286, EC 1.1.1.22). Catalysed by UDPglucose 6-dehydrogenase: A9174_01210.
2) UDP-glucuronate <=> UDP-D-xylose. UDP-glucuronate <=> UDP-D-xylose + CO2 (R01384, EC 4.1.1.35). Catalysed by UDP-glucuronate decarboxylase: A9174_23860, A9174_26910.
3) UDP-D-xylose <=> UDP-L-arabinose. UDP-L-arabinose <=> UDP-D-xylose (R01473, EC 5.1.3.5). Catalysed by UDP-arabinose 4-epimerase: A9174_26915.

GDP-Man biosynthesis, Fru-6P => GDP-Man (module M01000, complete in this genome):
1) D-Fructose 6-phosphate <=> D-Mannose 6-phosphate. D-Mannose 6-phosphate <=> D-Fructose 6-phosphate (R00772, EC 5.3.1.8). Catalysed by mannose-1-phosphate guanylyltransferase / mannose-6-phosphate isomerase: A9174_32900.
2) D-Mannose 6-phosphate <=> D-Mannose 1-phosphate (R01818, EC 5.4.2.8). Catalysed by phosphomannomutase: A9174_28170, A9174_32905.
3) D-Mannose 1-phosphate <=> GDP-mannose. GTP + D-Mannose 1-phosphate <=> Diphosphate + GDP-mannose (R00885, EC 2.7.7.13). Catalysed by mannose-1-phosphate guanylyltransferase / mannose-6-phosphate isomerase: A9174_32900.

Cysteine biosynthesis, serine => cysteine (module M00021, complete in this genome):
1) L-Serine <=> O-Acetyl-L-serine. L-Serine + Acetyl-CoA <=> O-Acetyl-L-serine + CoA (R00586, EC 2.3.1.30). Catalysed by serine O-acetyltransferase: A9174_24105.
2) O-Acetyl-L-serine + Hydrogen sulfide <=> L-Cysteine. O-Acetyl-L-serine + Hydrogen sulfide <=> L-Cysteine + Acetate (R00897, EC 2.5.1.47). Catalysed by cysteine synthase: A9174_03655, A9174_03930, A9174_23390.

C10-C20 isoprenoid biosynthesis, bacteria (module M00364, complete in this genome):
1) Dimethylallyl diphosphate + Isopentenyl diphosphate <=> Geranyl diphosphate. Dimethylallyl diphosphate + Isopentenyl diphosphate <=> Diphosphate + Geranyl diphosphate (R01658, EC 2.5.1.1). Catalysed by farnesyl diphosphate synthase: A9174_06845, A9174_30930.
2) Geranyl diphosphate + Isopentenyl diphosphate <=> trans,trans-Farnesyl diphosphate. Geranyl diphosphate + Isopentenyl diphosphate <=> Diphosphate + trans,trans-Farnesyl diphosphate (R02003, EC 2.5.1.10). Catalysed by farnesyl diphosphate synthase: A9174_06845, A9174_30930.
3) trans,trans-Farnesyl diphosphate + Isopentenyl diphosphate <=> Geranylgeranyl diphosphate. Reaction R02061. No gene is listed for this step.

Polyamine biosynthesis, arginine => ornithine => putrescine (module M00134, complete in this genome):
1) L-Arginine <=> L-Ornithine. L-Arginine + H2O <=> L-Ornithine + Urea (R00551, EC 3.5.3.1). Catalysed by arginase: A9174_02295, A9174_13980.
2) L-Ornithine <=> Putrescine. L-Ornithine <=> Putrescine + CO2 (R00670, EC 4.1.1.17). Catalysed by ornithine decarboxylase: A9174_09925, A9174_18315.

GABA biosynthesis, eukaryotes, putrescine => GABA (module M00135, complete in this genome):
1) Putrescine <=> N-Acetylputrescine. Reaction R01156. No gene is listed for this step.
2) N-Acetylputrescine <=> N4-Acetylaminobutanal. N-Acetylputrescine + H2O + Oxygen <=> N4-Acetylaminobutanal + Ammonia + Hydrogen peroxide (R04025, EC 1.4.3.4). Catalysed by monoamine oxidase: A9174_07305.
3) N4-Acetylaminobutanal <=> 4-Acetamidobutanoate. N4-Acetylaminobutanal + NAD+ + H2O <=> 4-Acetamidobutanoate + NADH + H+ (R05050, EC 1.2.1.3). Catalysed by aldehyde dehydrogenase (NAD+): A9174_03400, A9174_13305, A9174_15570, A9174_15965, A9174_32185.
4) 4-Acetamidobutanoate <=> 4-Aminobutanoate. Reaction R01987. No gene is listed for this step.

Cysteine biosynthesis, homocysteine + serine => cysteine (module M00338, complete in this genome):
1) L-Serine + L-Homocysteine <=> L-Cystathionine. L-Serine + L-Homocysteine <=> L-Cystathionine + H2O (R01290, EC 4.2.1.22). Catalysed by cystathionine beta-synthase: A9174_04325.
2) L-Cystathionine <=> L-Cysteine. L-Cystathionine + H2O <=> L-Cysteine + Ammonia + 2-Oxobutanoate (R01001, EC 4.4.1.1). Catalysed by cystathionine gamma-lyase: A9174_04330, A9174_18385.

Glutathione biosynthesis, glutamate => glutathione (module M00118, complete in this genome):
1) L-Glutamate <=> gamma-L-Glutamyl-L-cysteine. ATP + L-Glutamate + L-Cysteine <=> ADP + Orthophosphate + gamma-L-Glutamyl-L-cysteine (R00894, EC 6.3.2.2). Catalysed by glutamate---cysteine ligase: A9174_14330.
2) gamma-L-Glutamyl-L-cysteine <=> Glutathione. ATP + gamma-L-Glutamyl-L-cysteine + Glycine <=> ADP + Orthophosphate + Glutathione (R00497, EC 6.3.2.3). Catalysed by glutathione synthase: A9174_03585.

CAM (Crassulacean acid metabolism), light (module M00169, complete in this genome):
1) (S)-Malate <=> Pyruvate + CO2. (S)-Malate + NADP+ <=> Pyruvate + CO2 + NADPH + H+ (R00216, EC 1.1.1.40). Catalysed by malate dehydrogenase (oxaloacetate-decarboxylating)(NADP+): A9174_00955, A9174_21745.
2) Pyruvate <=> Phosphoenolpyruvate. ATP + Pyruvate + Orthophosphate <=> AMP + Phosphoenolpyruvate + Diphosphate (R00206, EC 2.7.9.1). Catalysed by pyruvate, orthophosphate dikinase: A9174_28295.

Proline degradation, proline => glutamate (module M00970, complete in this genome):
1) L-Proline <=> (S)-1-Pyrroline-5-carboxylate. L-Proline + Quinone <=> (S)-1-Pyrroline-5-carboxylate + Hydroquinone (R01253, EC 1.5.5.2). Catalysed by RHH-type transcriptional regulator, proline utilization regulon repressor / proline dehydrogenase / delta 1-pyrroline-5-carboxylate dehydrogenase: A9174_20495.
2) (S)-1-Pyrroline-5-carboxylate <=> L-Glutamate 5-semialdehyde. L-Glutamate 5-semialdehyde <=> (S)-1-Pyrroline-5-carboxylate + H2O (R03314). Non-enzymatic.
3) L-Glutamate 5-semialdehyde <=> L-Glutamate. L-Glutamate 5-semialdehyde + NADP+ + H2O <=> L-Glutamate + NADPH + H+ (R13148, EC 1.2.1.88). Catalysed by RHH-type transcriptional regulator, proline utilization regulon repressor / proline dehydrogenase / delta 1-pyrroline-5-carboxylate dehydrogenase: A9174_20495.

GDP-L-Fuc biosynthesis, GDP-Man => GDP-L-Fuc (module M01016, complete in this genome):
1) GDP-mannose <=> GDP-4-dehydro-6-deoxy-D-mannose. GDP-mannose <=> GDP-4-dehydro-6-deoxy-D-mannose + H2O (R00888, EC 4.2.1.47). Catalysed by GDPmannose 4,6-dehydratase: A9174_32705.
2) GDP-4-dehydro-6-deoxy-D-mannose <=> GDP-L-fucose. GDP-L-fucose + NADP+ <=> GDP-4-dehydro-6-deoxy-D-mannose + NADPH + H+ (R05692, EC 1.1.1.271). Catalysed by GDP-L-fucose synthase: A9174_32700.

beta-Oxidation (module M00087, partly present):
1) Palmitoyl-CoA <=> trans-Hexadec-2-enoyl-CoA. Palmitoyl-CoA + FAD <=> trans-Hexadec-2-enoyl-CoA + FADH2 (R01279, EC 1.3.8.7, 1.3.8.8). Catalysed by acyl-CoA dehydrogenase: A9174_02195, A9174_09500; long-chain-acyl-CoA dehydrogenase: A9174_33465.
2) trans-Hexadec-2-enoyl-CoA <=> (S)-3-Hydroxyhexadecanoyl-CoA. (S)-3-Hydroxyhexadecanoyl-CoA <=> trans-Hexadec-2-enoyl-CoA + H2O (R04738, EC 4.2.1.17). Catalysed by enoyl-CoA hydratase: A9174_33625; 3-hydroxyacyl-CoA dehydrogenase / enoyl-CoA hydratase / 3-hydroxybutyryl-CoA epimerase: A9174_33455.
3) (S)-3-Hydroxyhexadecanoyl-CoA <=> 3-Oxopalmitoyl-CoA. (S)-3-Hydroxyhexadecanoyl-CoA + NAD+ <=> 3-Oxopalmitoyl-CoA + NADH + H+ (R04737, EC 1.1.1.35). Catalysed by 3-hydroxyacyl-CoA dehydrogenase / enoyl-CoA hydratase / 3-hydroxybutyryl-CoA epimerase: A9174_33455; 3-hydroxyacyl-CoA dehydrogenase: A9174_05425.
4) 3-Oxopalmitoyl-CoA <=> Tetradecanoyl-CoA + Acetyl-CoA. Reaction R03991. No gene is listed for this step.
5) Tetradecanoyl-CoA <=> trans-Tetradec-2-enoyl-CoA. Tetradecanoyl-CoA + FAD <=> trans-Tetradec-2-enoyl-CoA + FADH2 (R03990, EC 1.3.8.7, 1.3.8.8). Catalysed by acyl-CoA dehydrogenase: A9174_02195, A9174_09500; long-chain-acyl-CoA dehydrogenase: A9174_33465.
6) trans-Tetradec-2-enoyl-CoA <=> (S)-3-Hydroxytetradecanoyl-CoA. (S)-3-Hydroxytetradecanoyl-CoA <=> trans-Tetradec-2-enoyl-CoA + H2O (R04740, EC 4.2.1.17). Catalysed by enoyl-CoA hydratase: A9174_33625; 3-hydroxyacyl-CoA dehydrogenase / enoyl-CoA hydratase / 3-hydroxybutyryl-CoA epimerase: A9174_33455.
7) (S)-3-Hydroxytetradecanoyl-CoA <=> 3-Oxotetradecanoyl-CoA. (S)-3-Hydroxytetradecanoyl-CoA + NAD+ <=> 3-Oxotetradecanoyl-CoA + NADH (R04739, EC 1.1.1.35). Catalysed by 3-hydroxyacyl-CoA dehydrogenase / enoyl-CoA hydratase / 3-hydroxybutyryl-CoA epimerase: A9174_33455; 3-hydroxyacyl-CoA dehydrogenase: A9174_05425.
